bin42.mdl (vicru93/Community-scale-metabolic-modelling-in-AD): methanofuran biosynthesis
Organism: an organism or community that the file does not name
6 reactions and 3 genes.
The model file names no subsystems; reactions are grouped by the subsystem or pathway that their identifiers have in BiGG, VMH, KEGG or MetaCyc, so a group may be only a fragment of its pathway.

1. [c0] (rxn43971_c0), EC 4.2.3.153
   2 Glyceraldehyde3-phosphate -> 2 H2O + Phosphate + (4-formyl-2-furyl)methyl phosphate  (cytosol)
   Genes: bin42_SPAdes_re-assembly_contigs.fa_assembly.RAST.CDS.913
   Rhea 43537; MetaNetX MNXR114244

2. rxn47122_c0, EC 2.6.1.108
   L-Alanine + (4-formyl-2-furyl)methyl phosphate -> 2-methylamine-furan phosphate + Pyruvate  (cytosol)
   Rhea 43565; MetaNetX MNXR114341

3. rxn48557_c0, EC 2.7.4.31
   ATP + H+ + 2-methylamine-furan phosphate -> ADP + 5-(aminomethyl)-3-furanmethanol diphosphate  (cytosol)
   Rhea 47837; MetaNetX MNXR114342

4. [c0] (rxn41725_c0), EC 2.5.1.131
   (2S)-2-azaniumyl-5-{[2-(4-hydroxyphenyl)ethyl]amino}-5-oxopentanoate + 5-(aminomethyl)-3-furanmethanol diphosphate -> PPi + H+ + (2S)-2-azaniumyl-5-{[2-(4-{[5-(azaniumylmethyl)furan-3-yl]methoxy}phenyl)ethyl]amino}-5-oxopentanoate  (cytosol)
   Genes: bin42_SPAdes_re-assembly_contigs.fa_assembly.RAST.CDS.192_mRNA and bin42_SPAdes_re-assembly_contigs.fa_assembly.RAST.CDS.192
   Rhea 47841; MetaNetX MNXR114343

5. rxn42902_c0
   2 L-Glutamate + (2S)-2-azaniumyl-5-{[2-(4-{[5-(azaniumylmethyl)furan-3-yl]methoxy}phenyl)ethyl]amino}-5-oxopentanoate -> 2 H2O + methanofuran b  (cytosol)
   MetaNetX MNXR119732

6. rxn47516_c0, EC 6.3.4.24
   ATP + L-Glutamate + Tyramine -> ADP + Phosphate + H+ + (2S)-2-azaniumyl-5-{[2-(4-hydroxyphenyl)ethyl]amino}-5-oxopentanoate  (cytosol)
   Rhea 43545; MetaNetX MNXR114214

Genes: bin42_SPAdes_re-assembly_contigs.fa_assembly.RAST.CDS.913, bin42_SPAdes_re-assembly_contigs.fa_assembly.RAST.CDS.192_mRNA, bin42_SPAdes_re-assembly_contigs.fa_assembly.RAST.CDS.192